Retinol metabolism in Homo sapiens
Subsystem of blankName (saracardoso/Metabolic_Models), a genome-scale metabolic model of Homo sapiens. It holds 63 reactions and 99 genes.

- NADP+ + retinol -> H+ + NADPH + retinal in the endoplasmic reticulum. MAR06632 (EC 1.1.1.300), encoded by RDH11 or DHRS9 or RDH8 or RDH10 or RDH12 or DHRS3.
- H2O + NAD+ + retinal -> 2 H+ + NADH + retinoate in the endoplasmic reticulum. MAR06647 (EC 1.2.1.36), encoded by ALDH1A2 or ALDH1A1. Closed in the default model.
- H+ + NADPH + O2 + retinoate -> 18-hydroxy-all-trans-retinoate + H2O + NADP+ in the endoplasmic reticulum. MAR06658 (EC 1.14.14.1), encoded by CYP3A43 or CYP2D6 or CYP3A5 or CYP2C18 or CYP2E1 or CYP2J2 or CYP19A1 or CYP1B1 or CYP2C9 or CYP2C8 or CYP1A1 or CYP1A2 or CYP4B1 or CYP2U1 or CYP3A4 or CYP3A7 or CYP2C19 or CYP2S1 or CYP4F11 or CYP4Z1 or CYP4F12 or CYP4X1 or CYP4F8 or CYP2B6 or CYP2F1 or CYP2A13 or CYP2A7 or CYP2A6. PMID 12091498, 10823918.
- 9-cis-retinoate <-> retinoate in the endoplasmic reticulum. MAR06660, no gene assigned. PMID 9647871.
- 13-cis-retinal + H2O + NAD+ <-> 2 H+ + NADH + retinoate in the endoplasmic reticulum. MAR06674 (EC 1.2.1.36), encoded by ALDH1A2 or ALDH1A1. PMID 10559215.
- H+ + NADPH + O2 + retinoate -> 4-hydroxy-all-trans-retinoate + H2O + NADP+ in the endoplasmic reticulum. MAR06701 (EC 1.14.-.-), encoded by CYP26A1.
- 4-hydroxy-all-trans-retinoate + H+ + NADPH + O2 -> 4-oxo-all-trans-retinoate + 2 H2O + NADP+ in the endoplasmic reticulum. MAR06703 (EC 1.14.-.-), encoded by CYP26B1.
- retinoate + UDP-glucuronate -> retinoyl-glucuronide + UDP in the endoplasmic reticulum. MAR08713 (EC 2.4.1.17), encoded by UGT1A1 or UGT1A8 or UGT1A10.
- H+ + NADPH + O2 + retinal -> 4-OH-retinal + H2O + NADP+ in the endoplasmic reticulum. MAR06649 (EC 1.14.14.1), encoded by CYP1A2. PMID 9647871.
- retinal -> 9-cis-retinal in the endoplasmic reticulum. MAR06650, encoded by RBP2 or RBP1. PMID 9647871.
- 9-cis-retinal + H2O + NAD+ -> 9-cis-retinoate + 2 H+ + NADH in the endoplasmic reticulum. MAR06652 (EC 1.2.1.36), encoded by ALDH1A2 or ALDH1A1. PMID 11007799, 11279029, 10559215. Closed in the default model.
- 9-cis-retinoate + NADPH + O2 -> 4-oxo-9-cis-retinoate + H+ + H2O + NADP+ in the endoplasmic reticulum. MAR06665 (EC 1.14.-.-), encoded by CYP26B1. PMID 12091498, 10823918.
- 4-oxo-9-cis-retinoate + UDP-glucuronate -> 4-oxo-9-cis-retinoyl-beta-glucuronide + UDP in the endoplasmic reticulum. MAR06669 (EC 2.4.1.17), encoded by UGT2B10 or UGT2A3 or UGT2B28 or UGT3A1 or UGT2B4 or UGT1A6 or UGT3A2 or UGT2B7 or UGT2A1 or UGT2B15 or UGT2B17 or UGT2B11 or UGT1A5 or UGT1A9 or UGT1A1 or UGT1A8 or UGT1A10 or UGT1A3 or UGT1A7 or UGT1A4. PMID 8295481.
- 9-cis-retinal + H+ + NADPH + O2 -> 4-OH-9-cis-retinal + H2O + NADP+ in the endoplasmic reticulum. MAR06654 (EC 1.14.14.1), encoded by CYP1A2. PMID 9647871.
- 4-OH-9-cis-retinal + H+ + NADPH + O2 -> 4-oxo-9-cis-retinal + 2 H2O + NADP+ in the endoplasmic reticulum. MAR06656 (EC 1.14.14.1), encoded by CYP1A2.
- NAD+ + retinol -> H+ + NADH + retinal in the endoplasmic reticulum. MAR06633 (EC 1.1.1.1, 1.1.1.105), encoded by HSD17B6 or RDH5 or ADHFE1 or SDR16C5 or ADH6 or ADH1A or ADH7 or ADH1B or ADH5 or ADH4 or ADH1C. Closed in the default model.
- H2O + retinyl-ester -> H+ + retinol + fatty acid pool in the cytosol. MAR06636 (EC 3.1.1.1, 3.1.1.3), encoded by PNPLA4 or LIPE or PNPLA3 or LIPG or AADAC or DAGLA or RBP4 or CES5A or DAGLB or LIPC or CEL or CES3 or CES2 or PNLIP or PNPLA2 or LIPF or PNLIPRP1 or CES1 or PNLIPRP3 or PNLIPRP2. Closed in the default model.
- NADP+ + retinol -> H+ + NADPH + retinal in the cytosol. MAR06630 (EC 1.1.1.300), encoded by RDH11 or DHRS9 or RDH8 or RDH10 or RDH12 or DHRS3. Closed in the default model.
- H2O + NAD+ + retinal -> 2 H+ + NADH + retinoate in the cytosol. MAR06646 (EC 1.2.1.36), encoded by ALDH1A2 or ALDH1A1. Closed in the default model.
- H+ + NADPH + O2 + retinoate -> 18-hydroxy-all-trans-retinoate + H2O + NADP+ in the cytosol. MAR06657 (EC 1.14.14.1), encoded by CYP3A43 or CYP2D6 or CYP3A5 or CYP2C18 or CYP2E1 or CYP2J2 or CYP19A1 or CYP1B1 or CYP2C9 or CYP2C8 or CYP1A1 or CYP1A2 or CYP4B1 or CYP2U1 or CYP3A4 or CYP3A7 or CYP2C19 or CYP2S1 or CYP4F11 or CYP4Z1 or CYP4F12 or CYP4X1 or CYP4F8 or CYP2B6 or CYP2F1 or CYP2A13 or CYP2A7 or CYP2A6. PMID 12091498, 10823918.
- H+ + NADPH + O2 + retinoate -> 4-hydroxy-all-trans-retinoate + H2O + NADP+ in the cytosol. MAR06700 (EC 1.14.-.-), encoded by CYP26A1.
- 4-hydroxy-all-trans-retinoate + H+ + NADPH + O2 -> 4-oxo-all-trans-retinoate + 2 H2O + NADP+ in the cytosol. MAR06702 (EC 1.14.-.-), encoded by CYP26B1.
- 2 H+ + NADPH + retinoate -> H2O + NADP+ + retinal in the cytosol. MAR08698, no gene assigned. Closed in the default model.
- H+ + NADPH + O2 + retinal -> 4-OH-retinal + H2O + NADP+ in the cytosol. MAR06648 (EC 1.14.14.1), encoded by CYP1A2. PMID 9647871.
- retinal -> 11-cis-retinal in the cytosol. MAR06651, encoded by RBP2 or RBP1. Closed in the default model.
- 11-cis-retinal + H+ + NADH -> 11-cis-retinol + NAD+ in the cytosol. MAR06638 (EC 1.1.1.105), encoded by HSD17B6 or RDH5 or RDH16 or RLBP1 or DHRS4 or SDR16C5 or DHRS4L2 or RBP3. Closed in the default model.
- 11-cis-retinol <-> retinol in the cytosol. MAR08711, no gene assigned.
- NAD+ + retinol -> H+ + NADH + retinal in the cytosol. MAR06631 (EC 1.1.1.1, 1.1.1.105), encoded by HSD17B6 or RDH5 or ADHFE1 or SDR16C5 or ADH6 or ADH1A or ADH7 or ADH1B or ADH5 or ADH4 or ADH1C. Closed in the default model.
- APE + H+ + H2O <-> PE-LD pool + retinal in the cytosol. MAR06690, no gene assigned.
- A2PE-H2 + H2O <-> APE + H+ + retinal in the cytosol. MAR06691, no gene assigned.
- 9-cis-retinal <-> retinal in the cytosol. MAR08702, no gene assigned.
- NADPH + O2 + retinol -> 4-oxoretinol + H+ + H2O + NADP+ in the cytosol. MAR06634 (EC 1.14.-.-), encoded by CYP26A1.
- H+ + NADPH + O2 + retinol -> 4-hydroxyvitamin A1 + H2O + NADP+ in the cytosol. MAR06641 (EC 1.14.-.-), encoded by CYP26B1. PMID 9581846.
- retinol -> 9-cis-retinol in the cytosol. MAR06643, encoded by RBP2 or RBP1.
- retinol -> 13-cis-retinol in the cytosol. MAR06645, encoded by RBP2 or RBP1.
- 13-cis-retinal + H+ + NADH <-> 13-cis-retinol + NAD+ in the cytosol. MAR08710 (EC 1.1.1.315), encoded by RDH5.
- 11-cis-retinal + H+ + NADPH -> 11-cis-retinol + NADP+ in the cytosol. MAR08709 (EC 1.1.1.105), encoded by HSD17B6 or RDH5 or RDH16 or RLBP1 or DHRS4 or SDR16C5 or DHRS4L2 or RBP3. Closed in the default model.
- H+ + NADPH + O2 + retinoate -> 4-hydroxyretinoic acid + H2O + NADP+ in the cytosol. MAR08700, encoded by CYP2J2 or CYP2C9 or CYP2C8. Closed in the default model.
- H2O + retinyl-ester -> 11-cis-retinol + H+ + fatty acid pool in the cytosol. MAR06637 (EC 3.1.1.64), encoded by RPE65. Closed in the default model.
- H+ + NADPH + O2 + retinol -> 4-hydroxyvitamin A1 + H2O + NADP+ in the endoplasmic reticulum. MAR06642 (EC 1.14.-.-), encoded by CYP26B1. PMID 9581846.
- 9-cis-retinal + H+ + NADH -> 9-cis-retinol + NAD+ in the cytosol. MAR06644 (EC 1.1.1.105), encoded by HSD17B6 or RDH5 or RDH16 or RLBP1 or DHRS4 or SDR16C5 or DHRS4L2 or RBP3. Closed in the default model.
- 9-cis-retinal + H+ + NADPH + O2 -> 4-OH-9-cis-retinal + H2O + NADP+ in the cytosol. MAR06653 (EC 1.14.14.1), encoded by CYP1A2. PMID 9647871.
- 4-OH-9-cis-retinal + H+ + NADPH + O2 -> 4-oxo-9-cis-retinal + 2 H2O + NADP+ in the cytosol. MAR06655 (EC 1.14.14.1), encoded by CYP1A2.
- 9-cis-retinoate -> retinoate in the cytosol. MAR06659, no gene assigned. PMID 9647871. Closed in the default model.
- 9-cis-retinoate + NADPH + O2 -> 4-oxo-9-cis-retinoate + H+ + H2O + NADP+ in the cytosol. MAR06664 (EC 1.14.-.-), encoded by CYP26B1. PMID 12091498, 10823918.
- 4-oxo-9-cis-retinoate + UDP-glucuronate <-> 4-oxo-9-cis-retinoyl-beta-glucuronide + UDP in the cytosol. MAR06668 (EC 2.4.1.17), encoded by UGT2B10 or UGT2A3 or UGT2B28 or UGT3A1 or UGT2B4 or UGT1A6 or UGT3A2 or UGT2B7 or UGT2A1 or UGT2B15 or UGT2B17 or UGT2B11 or UGT1A5 or UGT1A9 or UGT1A1 or UGT1A8 or UGT1A10 or UGT1A3 or UGT1A7 or UGT1A4. PMID 8295481.
- 13-cis-retinal -> retinal in the cytosol. MAR06672, no gene assigned. PMID 9647871. Closed in the default model.
- 13-cis-retinal -> retinal in the endoplasmic reticulum. MAR06673, no gene assigned. PMID 9647871. Closed in the default model.
- 13-cis-retinal + H2O + NAD+ <-> 13-cis-retinoate + 2 H+ + NADH in the cytosol. MAR06675 (EC 1.2.1.36), encoded by ALDH1A2 or ALDH1A1. PMID 10559215, 11007799.
- 13-cis-retinoate -> retinoate in the cytosol. MAR06661, encoded by GSTM1. PMID 9647871. Closed in the default model.
- 13-cis-retinoate + UDP-glucuronate -> 13-cis-retinoyl-glucuronide + UDP in the cytosol. MAR06679 (EC 2.4.1.17), encoded by UGT2B10 or UGT2A3 or UGT2B28 or UGT3A1 or UGT2B4 or UGT1A6 or UGT3A2 or UGT2B7 or UGT2A1 or UGT2B15 or UGT2B17 or UGT2B11 or UGT1A5 or UGT1A9 or UGT1A1 or UGT1A8 or UGT1A10 or UGT1A3 or UGT1A7 or UGT1A4. PMID 10702251.
- 13-cis-retinoate + H+ + NADPH + O2 -> 5,8-epoxy-13-cis-retinoate + H2O + NADP+ in the cytosol. MAR06687 (EC 1.14.-.-), encoded by CYP26B1. PMID 11221542.
- 13-cis-retinal + H2O + NAD+ -> 13-cis-retinoate + 2 H+ + NADH in the endoplasmic reticulum. MAR06676 (EC 1.2.1.36), encoded by ALDH1A2 or ALDH1A1. PMID 10559215, 11007799. Closed in the default model.
- 13-cis-retinoate -> retinoate in the endoplasmic reticulum. MAR06662, no gene assigned. PMID 9647871. Closed in the default model.
- 13-cis-retinoate + UDP-glucuronate -> 13-cis-retinoyl-beta-D-glucuronide + UDP in the endoplasmic reticulum. MAR06680 (EC 2.4.1.17), encoded by UGT2B10 or UGT2A3 or UGT2B28 or UGT3A1 or UGT2B4 or UGT1A6 or UGT3A2 or UGT2B7 or UGT2A1 or UGT2B15 or UGT2B17 or UGT2B11 or UGT1A5 or UGT1A9 or UGT1A1 or UGT1A8 or UGT1A10 or UGT1A3 or UGT1A7 or UGT1A4. PMID 10702251.
- 13-cis-retinoate + H+ + NADPH + O2 -> 4-oxo-13-cis-retinoate + H2O + NADP+ in the endoplasmic reticulum. MAR06682 (EC 1.14.-.-), encoded by CYP26B1. PMID 12091498, 10823918.
- 13-cis-retinoate + UDP-glucuronate -> 13-cis-retinoyl-glucuronide + UDP in the endoplasmic reticulum. MAR08717 (EC 2.4.1.17), encoded by UGT1A1 or UGT1A8 or UGT1A10. Closed in the default model.
- 13-cis-retinal + H+ + NADPH + O2 -> 4-OH-13-cis-retinal + H2O + NADP+ in the cytosol. MAR06677 (EC 1.14.-.-), encoded by CYP26A1. PMID 9647871.
- 13-cis-retinal + H+ + NADPH + O2 -> 4-OH-13-cis-retinal + H2O + NADP+ in the endoplasmic reticulum. MAR06678 (EC 1.14.-.-), encoded by CYP26A1. PMID 9647871.
- A2PE-H2 + FAD <-> A2PE + FADH2 in the cytosol. MAR06692, no gene assigned.
- A2PE + H2O <-> H+ + N-retinylidene-N-retinylethanolamine + phosphatidate-LD-PE pool in the cytosol. MAR06693, no gene assigned.
- beta-carotene + O2 -> 2 retinal in the cytosol. MAR08697 (EC 3.1.6.14), encoded by BCO1.
- 13-cis-retinal + H2O + NADP+ -> 13-cis-retinoate + 2 H+ + NADPH in the cytosol. MAR08699, no gene assigned. Closed in the default model.